# Fatty acid metabolism - Enterococcus faecium Aus0004
KEGG pathway efc01212
Organism: Enterococcus faecium Aus0004 (Prokaryotes > Bacteria > Bacilli > Enterococcus)
Projected from a reference pathway through KEGG orthologs, so not all of it need apply to this organism.
Class: Pathway map

Fatty acid biosynthesis, elongation (module M00083, complete in this genome)
1. Acetyl-[acyl-carrier protein] + Malonyl-[acyl-carrier protein] => Acetoacetyl-[acp]. Acetyl-[acyl-carrier protein] + Malonyl-[acyl-carrier protein] <=> Acetoacetyl-[acp] + CO2 + Acyl-carrier protein (R04355, EC 2.3.1.179). Catalysed by 3-oxoacyl-[acyl-carrier-protein] synthase II: fabF (EFAU004_01320).
2. Acetoacetyl-[acp] => (3R)-3-Hydroxybutanoyl-[acyl-carrier protein]. (3R)-3-Hydroxybutanoyl-[acyl-carrier protein] + NADP+ <=> Acetoacetyl-[acp] + NADPH + H+ (R04533, EC 1.1.1.100). Catalysed by 3-oxoacyl-[acyl-carrier protein] reductase: EFAU004_00167, EFAU004_01321.
3. (3R)-3-Hydroxybutanoyl-[acyl-carrier protein] => But-2-enoyl-[acyl-carrier protein]. (3R)-3-Hydroxybutanoyl-[acyl-carrier protein] <=> But-2-enoyl-[acyl-carrier protein] + H2O (R04428, EC 4.2.1.59). Catalysed by 3-hydroxyacyl-[acyl-carrier-protein] dehydratase: fabZ1 (EFAU004_01025), fabZ2 (EFAU004_01318).
4. But-2-enoyl-[acyl-carrier protein] => Butyryl-[acp]. Butyryl-[acp] + NAD+ <=> But-2-enoyl-[acyl-carrier protein] + NADH + H+ (R04429, EC 1.3.1.9). Catalysed by enoyl-[acyl-carrier protein] reductase I: fabI (EFAU004_01026). Alternatively: Butyryl-[acp] + NADP+ <=> But-2-enoyl-[acyl-carrier protein] + NADPH + H+ (R04430, EC 1.3.1.10). Catalysed by enoyl-[acyl-carrier protein] reductase I: fabI.
5. Butyryl-[acp] + Malonyl-[acyl-carrier protein] => 3-Oxohexanoyl-[acp]. Butyryl-[acp] + Malonyl-[acyl-carrier protein] <=> 3-Oxohexanoyl-[acp] + CO2 + Acyl-carrier protein (R04952, EC 2.3.1.179). Catalysed by 3-oxoacyl-[acyl-carrier-protein] synthase II: fabF.
6. 3-Oxohexanoyl-[acp] => (3R)-3-Hydroxyhexanoyl-[acyl-carrier protein]. (3R)-3-Hydroxyhexanoyl-[acyl-carrier protein] + NADP+ <=> 3-Oxohexanoyl-[acp] + NADPH + H+ (R04953, EC 1.1.1.100). Catalysed by 3-oxoacyl-[acyl-carrier protein] reductase: EFAU004_00167, EFAU004_01321.
7. (3R)-3-Hydroxyhexanoyl-[acyl-carrier protein] => trans-Hex-2-enoyl-[acp]. (3R)-3-Hydroxyhexanoyl-[acyl-carrier protein] <=> trans-Hex-2-enoyl-[acp] + H2O (R04954, EC 4.2.1.59). Catalysed by 3-hydroxyacyl-[acyl-carrier-protein] dehydratase: fabZ1, fabZ2.
8. trans-Hex-2-enoyl-[acp] => Hexanoyl-[acp]. Hexanoyl-[acp] + NAD+ <=> trans-Hex-2-enoyl-[acp] + NADH + H+ (R04955, EC 1.3.1.9). Catalysed by enoyl-[acyl-carrier protein] reductase I: fabI. Alternatively: Hexanoyl-[acp] + NADP+ <=> trans-Hex-2-enoyl-[acp] + NADPH + H+ (R04956, EC 1.3.1.10). Catalysed by enoyl-[acyl-carrier protein] reductase I: fabI.
9. Hexanoyl-[acp] + Malonyl-[acyl-carrier protein] => 3-Oxooctanoyl-[acp]. Hexanoyl-[acp] + Malonyl-[acyl-carrier protein] <=> 3-Oxooctanoyl-[acp] + CO2 + Acyl-carrier protein (R04957, EC 2.3.1.179). Catalysed by 3-oxoacyl-[acyl-carrier-protein] synthase II: fabF.
10. 3-Oxooctanoyl-[acp] => (3R)-3-Hydroxyoctanoyl-[acyl-carrier protein]. (3R)-3-Hydroxyoctanoyl-[acyl-carrier protein] + NADP+ <=> 3-Oxooctanoyl-[acp] + NADPH + H+ (R04536, EC 1.1.1.100). Catalysed by 3-oxoacyl-[acyl-carrier protein] reductase: EFAU004_00167, EFAU004_01321.
11. (3R)-3-Hydroxyoctanoyl-[acyl-carrier protein] => trans-Oct-2-enoyl-[acp]. (3R)-3-Hydroxyoctanoyl-[acyl-carrier protein] <=> trans-Oct-2-enoyl-[acp] + H2O (R04537, EC 4.2.1.59). Catalysed by 3-hydroxyacyl-[acyl-carrier-protein] dehydratase: fabZ1, fabZ2.
12. trans-Oct-2-enoyl-[acp] => Octanoyl-[acp]. Octanoyl-[acp] + NAD+ <=> trans-Oct-2-enoyl-[acp] + NADH + H+ (R04958, EC 1.3.1.9). Catalysed by enoyl-[acyl-carrier protein] reductase I: fabI. Alternatively: Octanoyl-[acp] + NADP+ <=> trans-Oct-2-enoyl-[acp] + NADPH + H+ (R04959, EC 1.3.1.10). Catalysed by enoyl-[acyl-carrier protein] reductase I: fabI.
13. Octanoyl-[acp] + Malonyl-[acyl-carrier protein] => 3-Oxodecanoyl-[acp]. Octanoyl-[acp] + Malonyl-[acyl-carrier protein] <=> 3-Oxodecanoyl-[acp] + CO2 + Acyl-carrier protein (R04960, EC 2.3.1.179). Catalysed by 3-oxoacyl-[acyl-carrier-protein] synthase II: fabF.
14. 3-Oxodecanoyl-[acp] => (3R)-3-Hydroxydecanoyl-[acyl-carrier protein]. (3R)-3-Hydroxydecanoyl-[acyl-carrier protein] + NADP+ <=> 3-Oxodecanoyl-[acp] + NADPH (R04534, EC 1.1.1.100). Catalysed by 3-oxoacyl-[acyl-carrier protein] reductase: EFAU004_00167, EFAU004_01321.
15. (3R)-3-Hydroxydecanoyl-[acyl-carrier protein] => trans-Dec-2-enoyl-[acp]. (3R)-3-Hydroxydecanoyl-[acyl-carrier protein] <=> trans-Dec-2-enoyl-[acp] + H2O (R04535, EC 4.2.1.59). Catalysed by 3-hydroxyacyl-[acyl-carrier-protein] dehydratase: fabZ1, fabZ2.
16. trans-Dec-2-enoyl-[acp] => Decanoyl-[acp]. Decanoyl-[acp] + NAD+ <=> trans-Dec-2-enoyl-[acp] + NADH + H+ (R04961, EC 1.3.1.9). Catalysed by enoyl-[acyl-carrier protein] reductase I: fabI. Alternatively: Decanoyl-[acp] + NADP+ <=> trans-Dec-2-enoyl-[acp] + NADPH + H+ (R04962, EC 1.3.1.10). Catalysed by enoyl-[acyl-carrier protein] reductase I: fabI.
17. Decanoyl-[acp] + Malonyl-[acyl-carrier protein] => 3-Oxododecanoyl-[acp]. Decanoyl-[acp] + Malonyl-[acyl-carrier protein] <=> 3-Oxododecanoyl-[acp] + CO2 + Acyl-carrier protein (R04963, EC 2.3.1.179). Catalysed by 3-oxoacyl-[acyl-carrier-protein] synthase II: fabF.
18. 3-Oxododecanoyl-[acp] => (3R)-3-Hydroxydodecanoyl-[acyl-carrier protein]. (3R)-3-Hydroxydodecanoyl-[acyl-carrier protein] + NADP+ <=> 3-Oxododecanoyl-[acp] + NADPH + H+ (R04964, EC 1.1.1.100). Catalysed by 3-oxoacyl-[acyl-carrier protein] reductase: EFAU004_00167, EFAU004_01321.
19. (3R)-3-Hydroxydodecanoyl-[acyl-carrier protein] => trans-Dodec-2-enoyl-[acp]. (3R)-3-Hydroxydodecanoyl-[acyl-carrier protein] <=> trans-Dodec-2-enoyl-[acp] + H2O (R04965, EC 4.2.1.59). Catalysed by 3-hydroxyacyl-[acyl-carrier-protein] dehydratase: fabZ1, fabZ2.
20. trans-Dodec-2-enoyl-[acp] => Dodecanoyl-[acyl-carrier protein]. Dodecanoyl-[acyl-carrier protein] + NAD+ <=> trans-Dodec-2-enoyl-[acp] + NADH + H+ (R04724, EC 1.3.1.9). Catalysed by enoyl-[acyl-carrier protein] reductase I: fabI. Alternatively: Dodecanoyl-[acyl-carrier protein] + NADP+ <=> trans-Dodec-2-enoyl-[acp] + NADPH + H+ (R04725, EC 1.3.1.10). Catalysed by enoyl-[acyl-carrier protein] reductase I: fabI.
21. Dodecanoyl-[acyl-carrier protein] + Malonyl-[acyl-carrier protein] => 3-Oxotetradecanoyl-[acp]. Dodecanoyl-[acyl-carrier protein] + Malonyl-[acyl-carrier protein] <=> 3-Oxotetradecanoyl-[acp] + CO2 + Acyl-carrier protein (R04726, EC 2.3.1.179). Catalysed by 3-oxoacyl-[acyl-carrier-protein] synthase II: fabF.
22. 3-Oxotetradecanoyl-[acp] => (3R)-3-Hydroxytetradecanoyl-[acyl-carrier protein]. (3R)-3-Hydroxytetradecanoyl-[acyl-carrier protein] + NADP+ <=> 3-Oxotetradecanoyl-[acp] + NADPH + H+ (R04566, EC 1.1.1.100). Catalysed by 3-oxoacyl-[acyl-carrier protein] reductase: EFAU004_00167, EFAU004_01321.
23. (3R)-3-Hydroxytetradecanoyl-[acyl-carrier protein] => trans-Tetradec-2-enoyl-[acp]. (3R)-3-Hydroxytetradecanoyl-[acyl-carrier protein] <=> trans-Tetradec-2-enoyl-[acp] + H2O (R04568, EC 4.2.1.59). Catalysed by 3-hydroxyacyl-[acyl-carrier-protein] dehydratase: fabZ1, fabZ2.
24. trans-Tetradec-2-enoyl-[acp] => Tetradecanoyl-[acp]. Tetradecanoyl-[acp] + NAD+ <=> trans-Tetradec-2-enoyl-[acp] + NADH + H+ (R04966, EC 1.3.1.9). Catalysed by enoyl-[acyl-carrier protein] reductase I: fabI. Alternatively: Tetradecanoyl-[acp] + NADP+ <=> trans-Tetradec-2-enoyl-[acp] + NADPH + H+ (R04967, EC 1.3.1.10). Catalysed by enoyl-[acyl-carrier protein] reductase I: fabI.
25. Tetradecanoyl-[acp] + Malonyl-[acyl-carrier protein] => 3-Oxohexadecanoyl-[acp]. Tetradecanoyl-[acp] + Malonyl-[acyl-carrier protein] <=> 3-Oxohexadecanoyl-[acp] + CO2 + Acyl-carrier protein (R04968, EC 2.3.1.179). Catalysed by 3-oxoacyl-[acyl-carrier-protein] synthase II: fabF.
26. 3-Oxohexadecanoyl-[acp] => (3R)-3-Hydroxypalmitoyl-[acyl-carrier protein]. (3R)-3-Hydroxypalmitoyl-[acyl-carrier protein] + NADP+ <=> 3-Oxohexadecanoyl-[acp] + NADPH + H+ (R04543, EC 1.1.1.100). Catalysed by 3-oxoacyl-[acyl-carrier protein] reductase: EFAU004_00167, EFAU004_01321.
27. (3R)-3-Hydroxypalmitoyl-[acyl-carrier protein] => trans-Hexadec-2-enoyl-[acp]. (3R)-3-Hydroxypalmitoyl-[acyl-carrier protein] <=> trans-Hexadec-2-enoyl-[acp] + H2O (R04544, EC 4.2.1.59). Catalysed by 3-hydroxyacyl-[acyl-carrier-protein] dehydratase: fabZ1, fabZ2.
28. trans-Hexadec-2-enoyl-[acp] => Hexadecanoyl-[acp]. Hexadecanoyl-[acp] + NAD+ <=> trans-Hexadec-2-enoyl-[acp] + NADH + H+ (R04969, EC 1.3.1.9). Catalysed by enoyl-[acyl-carrier protein] reductase I: fabI. Alternatively: Hexadecanoyl-[acp] + NADP+ <=> trans-Hexadec-2-enoyl-[acp] + NADPH + H+ (R04970, EC 1.3.1.10). Catalysed by enoyl-[acyl-carrier protein] reductase I: fabI.

Fatty acid biosynthesis, initiation (module M00082, complete in this genome)
1. Acetyl-CoA => Malonyl-CoA. ATP + Acetyl-CoA + HCO3- <=> ADP + Orthophosphate + Malonyl-CoA (R00742, EC 6.4.1.2). Catalysed by acetyl-CoA carboxylase, biotin carboxylase subunit: EFAU004_01317; acetyl-CoA carboxylase carboxyl transferase subunit alpha: accA (EFAU004_01315); acetyl-CoA carboxylase carboxyl transferase subunit beta: accD (EFAU004_01316); acetyl-CoA carboxylase biotin carboxyl carrier protein: EFAU004_01319.
2. Malonyl-CoA => Malonyl-[acyl-carrier protein]. Malonyl-CoA + Acyl-carrier protein <=> CoA + Malonyl-[acyl-carrier protein] (R01626, EC 2.3.1.39). Catalysed by [acyl-carrier-protein] S-malonyltransferase: EFAU004_01322.
3. From the substrate of step 1: Acetyl-CoA => Acetyl-[acyl-carrier protein]. Reaction R01624. No gene is listed for this step.
4. Acetyl-[acyl-carrier protein] + Malonyl-[acyl-carrier protein] => Acetoacetyl-[acp]. Reaction R04355 (fabF), as in step 1 of module M00083.
- Alternative to steps 3-4: Acetyl-CoA + Malonyl-[acyl-carrier protein] => Acetoacetyl-[acp]. Acetyl-CoA + Malonyl-[acyl-carrier protein] <=> Acetoacetyl-[acp] + CoA + CO2 (R10707, EC 2.3.1.180). Catalysed by 3-oxoacyl-[acyl-carrier-protein] synthase III: EFAU004_01324.

Further reactions
- Hexadecanoyl-[acp] => 3-Oxostearoyl-[acp]. Hexadecanoyl-[acp] + Malonyl-[acyl-carrier protein] <=> 3-Oxostearoyl-[acp] + Acyl-carrier protein + CO2 (R07762, EC 2.3.1.179). Catalysed by 3-oxoacyl-[acyl-carrier-protein] synthase II: fabF.
- 3-Oxostearoyl-[acp] => (3R)-3-Hydroxyoctadecanoyl-[acyl-carrier protein]. 3-Oxostearoyl-[acp] + NADPH + H+ <=> (3R)-3-Hydroxyoctadecanoyl-[acyl-carrier protein] + NADP+ (R07763, EC 1.1.1.100). Catalysed by 3-oxoacyl-[acyl-carrier protein] reductase: EFAU004_00167, EFAU004_01321.
- (3R)-3-Hydroxyoctadecanoyl-[acyl-carrier protein] => (2E)-Octadecenoyl-[acp]. (3R)-3-Hydroxyoctadecanoyl-[acyl-carrier protein] <=> (2E)-Octadecenoyl-[acp] + H2O (R07764, EC 2.3.1.-, 4.2.1.-). Catalysed by 3-hydroxyacyl-[acyl-carrier-protein] dehydratase: fabZ1, fabZ2.
- (2E)-Octadecenoyl-[acp] => Octadecanoyl-[acyl-carrier protein]. (2E)-Octadecenoyl-[acp] + NADH + H+ <=> Octadecanoyl-[acyl-carrier protein] + NAD+ (R07765, EC 1.3.1.9). Catalysed by enoyl-[acyl-carrier protein] reductase I: fabI.

Modules complete in this genome
- Fatty acid biosynthesis, initiation (M00082)
- Fatty acid biosynthesis, elongation (M00083)
